D-xylose degradation IV in an organism or community that the file does not name
Subsystem of azospira_genomic (mishakula-group/community_sampling), a genome-scale metabolic model of an organism or community that the file does not name. It holds 3 reactions and 3 genes.
The model file names no subsystems; reactions are grouped by the subsystem or pathway that their identifiers have in BiGG, VMH, KEGG or MetaCyc, so a group may be only a fragment of its pathway.

1. Glycolate:NAD+ oxidoreductase, EC 1.1.1.29
   NAD0 [oryzae_c] + Glycolate0 [oryzae_c] + 0.01 oryzae_GLYCLTDx_oryzae_c upper bound [fraction_reaction] => H+0 [oryzae_c] + Glyoxalate0 [oryzae_c] + NADH0 [oryzae_c]
   Genes: oryzae_NC_016616_1_122596_121670
   KEGG R00717; MetaNetX MNXR100331

2. acetyl-CoA:glyoxylate C-acetyltransferase (thioester-hydrolysing, carboxymethyl-forming), EC 2.3.3.9, 4.1.3.2
   H2O0 [oryzae_c] + Glyoxalate0 [oryzae_c] + Acetyl-CoA0 [oryzae_c] + 0.01 oryzae_MALS_oryzae_c lower bound [fraction_reaction] => H+0 [oryzae_c] + CoA0 [oryzae_c] + L-Malate0 [oryzae_c]
   Genes: NC_016616_1_16582_18153 [oryzae_NC_016616_1_16582_18153]
   KEGG R00472; MetaNetX MNXR101347

3. D-Glycerate:NAD+ 2-oxidoreductase, EC 1.1.1.81
   NAD0 [oryzae_c] + Glycerate0 [oryzae_c] + 0.01 oryzae_GLYCDH_1_oryzae_c upper bound [fraction_reaction] <=> H+0 [oryzae_c] + NADH0 [oryzae_c] + Hydroxypyruvate0 [oryzae_c] + 0.01 oryzae_GLYCDH_1_oryzae_c lower bound [fraction_reaction]
   Genes: oryzae_NC_016616_1_122596_121670 or oryzae_NC_016616_1_3673568_3672474
   KEGG R01388; MetaNetX MNXR100325